Pathway: Caprolactam degradation - Azospirillum sp. B510
KEGG pathway azl00930
Organism: Azospirillum sp. B510 (Prokaryotes > Bacteria > Alphaproteobacteria > Azospirillum)
The steps and any description are KEGG's general ones. This genome's genes are matched to them by orthology.
Only part of this genome's gene assignments is listed here.
Class: Metabolism > Xenobiotics biodegradation and metabolism

Reactions
  epsilon-Caprolactone => 6-Hydroxyhexanoic acid. epsilon-Caprolactone + H2O <=> 6-Hydroxyhexanoic acid (R03751, EC 3.1.1.17). Catalysed by gluconolactonase: AZL_a09340, AZL_c03760.
  5-Carboxy-2-pentenoyl-CoA => (3S)-3-Hydroxyadipyl-CoA. 5-Carboxy-2-pentenoyl-CoA + H2O <=> (3S)-3-Hydroxyadipyl-CoA (R06942, EC 4.2.1.17). Catalysed by enoyl-CoA hydratase: paaG (AZL_026710); 3-hydroxyacyl-CoA dehydrogenase / enoyl-CoA hydratase / 3-hydroxybutyryl-CoA epimerase / enoyl-CoA isomerase: fadB (AZL_a11100).
  (3S)-3-Hydroxyadipyl-CoA => 3-Oxoadipyl-CoA. (3S)-3-Hydroxyadipyl-CoA + NAD+ <=> 3-Oxoadipyl-CoA + NADH + H+ (R06941, EC 1.1.1.35). Catalysed by 3-hydroxyacyl-CoA dehydrogenase / enoyl-CoA hydratase / 3-hydroxybutyryl-CoA epimerase / enoyl-CoA isomerase: fadB.
  Cyclohexyl isocyanide => N-Cyclohexylformamide. N-Cyclohexylformamide <=> Cyclohexyl isocyanide + H2O (R05771, EC 4.2.1.103). Catalysed by cyclohexyl-isocyanide hydratase: AZL_005750.
